Xenobiotics metabolism in Bacillus cereus Q1
Subsystem of AGORA2 Bacillus cereus Q1, a genome-scale metabolic model of Bacillus cereus Q1, version 2.01. It holds 44 reactions and 54 genes.

- Aldophosphamide + H+ + NADH <-> Alcophosphamide + NAD+ in the cytosol. alcophosphamide:NAD+ oxidoreductase, encoded by WP_000645254.1 or BCQ_RS14835 or BCQ_RS04395 or BCQ_RS11120 or WP_000437339.1 or WP_000644320.1 or WP_001158493.1 or WP_000546055.1 or BCQ_RS12675 or BCQ_RS21035.
- 1,4-Benzenedicarboxylic acid + H+ + NADH + O2 -> (3S,4R)-3,4-Dihydroxycyclohexa-1,5-diene-1,4-dicarboxylate + NAD+ in the cytosol. benzene-1,4-dicarboxylate, NADH:oxygen oxidoreductase, encoded by WP_000947721.1.
- H2O + NAD+ + o-Formylbenzoic acid <-> 2 H+ + NADH + Phthalate in the cytosol. 2-carboxybenzaldehyde dehydrogenase, encoded by WP_000414848.1 or WP_001290627.1 or BCQ_RS11865 or BCQ_RS18150.
- Cyclohexylamine + H2O + O2 -> Cyclohexanone + Hydrogen peroxide + Ammonium in the cytosol. Cyclohexylamine:oxygen oxidoreductase (deaminating), encoded by WP_001138549.1 or BCQ_RS21340.
- 6-Oxohexanoate + H+ <-> Cyclohexan-1,2-dione + H2O in the cytosol. cyclohexane-1,2-dione acylhydrolase (decyclizing), encoded by WP_000674030.1 or BCQ_RS01300.
- Acetyl-CoA + Chloramphenicol <-> Chloramphenicol 3-acetate + CoA in the cytosol. Acetyl-CoA:chloramphenicol O3-acetyltransferase, encoded by BCQ_RS23015 or WP_000706678.1.
- cis-3-Chloro-2-propene-1-ol + NAD+ <-> cis-3-Chloroallyl aldehyde + H+ + NADH in the cytosol. cis-3-Chloro-2-propene-1-ol:NAD+ oxidoreductase, encoded by BCQ_RS11120 or WP_000644320.1 or WP_000437339.1 or WP_000546055.1 or WP_001158493.1 or WP_000645254.1 or BCQ_RS04395 or BCQ_RS14835 or BCQ_RS12675 or BCQ_RS21035.
- Cyclopropylmelamine + H2O + H+ <-> N-Cyclopropylammeline + Ammonium in the cytosol. Cyromazine hydrolase, encoded by BCQ_RS20825.
- N-Cyclopropylammeline + H2O + H+ <-> N-Cyclopropylammelide + Ammonium in the cytosol. N-Cyclopropylammeline Hydrolase, encoded by BCQ_RS20825.
- N-Cyclopropylammelide + H2O + H+ <-> Cyanuric acid + Cyclopropylamine in the cytosol. N-Cyclopropylammelide Hydrolase, encoded by BCQ_RS20825.
- Cephalosporin C + H2O <-> Acetate + Deacetylcephalosporin C + H+ in the cytosol. Cephalosporin-C acetylhdrolase, encoded by WP_000758832.1.
- 3,4-Dichloroaniline + Malonyl-CoA <-> N-(3,4-Dichlorophenyl)-malonamate + CoA in the cytosol. Malonyl-CoA:3,4-dichloroaniline N-malonyltransferase, encoded by BCQ_RS16650.
- Dichloromethane + H2O <-> 2 Hydrochloric Acid + formaldehyde in the cytosol. Dichloromethane chloride-lyase (chloride-hydrolysing), encoded by BCQ_RS06385.
- formaldehyde + Mycothiol + NAD+ <-> H+ + NADH + S-Formylmycothiol in the cytosol. formaldehyde:NAD+ oxidoreductase (mycothiol-formylating), encoded by BCQ_RS11865 or WP_001290627.1 or BCQ_RS18150 or WP_000414848.1.
- 5,6-Dihydro-5-fluorouracil + H2O <-> alpha-Fluoro-beta-ureidopropionic acid + H+ in the cytosol. 5,6-dihydro-5-fluorouracil amidohydrolase, encoded by BCQ_RS27370 or BCQ_RS10975 or BCQ_RS16415.
- 5-Deoxy-5-fluorocytidine + H2O + H+ <-> 5-Deoxy-5-fluorouridine + Ammonium in the cytosol. 5-deoxy-5-fluorocytidine aminohydrolase, encoded by BCQ_RS20105.
- S-Adenosyl-L-homocysteine + Erythromycin B + H+ <-> S-Adenosyl-L-methionine + Erythromycin D in the cytosol. S-adenosyl-L-methionine:erythromycin-D 3-O-methyltransferase, encoded by WP_000428846.1 or BCQ_RS06435.
- S-Adenosyl-L-homocysteine + Erythromycin A + H+ <-> S-Adenosyl-L-methionine + Erythromycin C in the cytosol. S-adenosyl-L-methionine:erythromycin-C 3-O-methyltransferase, encoded by BCQ_RS06435 or WP_000428846.1.
- 5-Fluorodeoxyuridine + ATP <-> 5-Fluorodeoxyuridine monophosphate + ADP in the cytosol. ATP:5-fluorodeoxyuridine 5-phosphotransferase, encoded by WP_000380526.1.
- 5-Fluorouracil + H+ + 5-Phospho-alpha-D-ribose 1-diphosphate <-> 5-Fluorouridine monophosphate + Diphosphate in the cytosol. 5-fluorouridine monophosphate:diphosphate phospho-alpha-D-ribosyl-transferase, encoded by WP_000879021.1 or BCQ_RS01730.
- H2O + 2-(2-Hydroxyphenyl)benzenesulfinate <-> 2-Hydroxybiphenyl + H+ + Sulfite in the cytosol. 2-hydroxybiphenyl-2-sulfinate sulfohydrolase, encoded by WP_000415194.1 or WP_001044743.1 or BCQ_RS19250.
- Chloral Hydrate + H+ + NADH -> Trichloroethanol + H2O + NAD+ in the cytosol. Trichloroethanol:NAD+ Oxidoreductase (EC 1.1.1.1), encoded by BCQ_RS14835 or BCQ_RS04395 or WP_000645254.1 or WP_000437339.1 or WP_000644320.1 or WP_001158493.1 or WP_000546055.1 or BCQ_RS11120 or BCQ_RS12675 or BCQ_RS21035.
- 2-Hydroxy-4-hydroxymethyl-benzaldehyde + H2O + NAD+ <-> 4-Hydroxymethylsalicylate + 2 H+ + NADH in the cytosol. 4-Hydroxymethylsalicylaldehyde: NAD+ Oxidoreductase, encoded by BCQ_RS18150 or WP_001290627.1 or BCQ_RS11865 or WP_000414848.1.
- 1-Hydroxy-2-naphthaldehyde + H2O + NAD+ <-> 1-Hydroxy-2-naphthoate + 2 H+ + NADH in the cytosol. 1-Hydroxy-2-naphthaldehyde: NAD+ Oxidoreductase, encoded by WP_000414848.1 or BCQ_RS11865 or WP_001290627.1 or BCQ_RS18150.
- 6-Oxo-2-hydroxycyclohexane-1-carboxyl-CoA + H2O <-> 3-Hydroxypimelyl-CoA + H+ in the cytosol. 2-hydroxy-6-oxocyclohexane-1-carbonyl-CoA hydrolase (decyclizing), encoded by WP_000053342.1 or BCQ_RS27810.
- 4-Hydroxy-5-phenyltetrahydro-1,3-oxazin-2-one + NAD+ <-> 5-Phenyl-1,3-oxazinane-2,4-dione + H+ + NADH in the cytosol. 4-hydroxy-5-phenyltetrahydro-1,3-oxazin-2-one:NAD+ oxidoreductase, encoded by BCQ_RS12675 or BCQ_RS21035 or BCQ_RS11120 or WP_001158493.1 or WP_000546055.1 or WP_000437339.1 or WP_000644320.1 or WP_000645254.1 or BCQ_RS14835 or BCQ_RS04395.
- 3-Isopropylbut-3-enoyl-CoA + H2O <-> 3-Isopropylbut-3-enoic acid + CoA + 2 H+ in the cytosol. 3-Isopropylbut-3-enoyl-CoA thioesterase, encoded by BCQ_RS27810 or WP_000053342.1.
- Isopenicillin N <-> Penicillin N in the cytosol. Isopenicillin N epimerase?è, encoded by WP_000868756.1 or WP_001025541.1.
- 2-Oxocyclohexane-1-carbonyl-CoA + H2O <-> 2 H+ + Pimeloyl-CoA in the cytosol. 2-Ketocyclohexane-1-carboxyl-CoA Hydrolase, encoded by WP_000053342.1 or BCQ_RS27810.
- ATP + Kanamycin A <-> ADP + Kanamycin 3-phosphate in the cytosol. ATP:kanamycin 3-O-phosphotransferase, encoded by WP_001224478.1.
- ATP + Deoxy-5-methylcytidylate <-> 5-Methyldeoxycytidine diphosphate + ADP in the cytosol. ATP:5-methyldeoxycytidine-5-phosphate phosphotransferase, encoded by WP_001248049.1 or WP_000042663.1.
- H2O + 2-Hydroxy-3-methylbenzaldehyde + NAD+ <-> 3-Methylsalicylate + 2 H+ + NADH in the cytosol. 3-Methylsalicylaldehyde: NAD+ Oxidoreductase, encoded by WP_000414848.1 or BCQ_RS18150 or WP_001290627.1 or BCQ_RS11865.
- Thiopurine + 2 H2O + 2 O2 -> 6-Thiourate + 2 Hydrogen peroxide in the cytosol. 6-mercaptopurin:oxygen oxidoreductase, encoded by WP_000939613.1.
- 1-Naphthaldehyde + H2O + NAD+ <-> alpha-Naphthoic acid + 2 H+ + NADH in the cytosol. 1-Naphthaldehyde: NAD+ Oxidoreductase, encoded by WP_000414848.1 or BCQ_RS18150 or BCQ_RS11865 or WP_001290627.1.
- 2-Naphthaldehyde + H2O + NAD+ <-> beta-Naphthoic acid + 2 H+ + NADH in the cytosol. 2-Naphthaldehyde: NAD+ Oxidoreductase, encoded by WP_000414848.1 or WP_001290627.1 or BCQ_RS11865 or BCQ_RS18150.
- H2O + Penicillin <-> H+ + Penicilloic acid in the cytosol. Penicillin hydrolase, encoded by BCQ_RS10975 or BCQ_RS27370 or BCQ_RS16415.
- H2O + Penicillin G -> Benzylpenicilloic acid + H+ in the cytosol. Penicillin G Hydrolase, encoded by BCQ_RS10975 or BCQ_RS27370 or BCQ_RS16415.
- H2O + Paraoxon <-> 4-nitrophenolate + Diethylphosphoric acid + H+ in the cytosol. Paraoxon Hydrolase, encoded by WP_000687359.1 or BCQ_RS07060.
- H2O + Parathion <-> 4-nitrophenolate + Diethylthiophosphoric acid + H+ in the cytosol. Parathion Hydrolase, encoded by WP_000687359.1 or BCQ_RS07060.
- 2-Phenyl-1,3-propanediol monocarbamate + NAD+ <-> 3-Carbamoyl-2-phenylpropionaldehyde + H+ + NADH in the cytosol. 2-phenyl-1,3-propanediol monocarbamate:NAD+ oxidoreductase, encoded by WP_000546055.1 or WP_001158493.1 or WP_000644320.1 or WP_000437339.1 or BCQ_RS11120 or BCQ_RS04395 or BCQ_RS14835 or WP_000645254.1 or BCQ_RS12675 or BCQ_RS21035.
- ATP + Streptomycin <-> ADP + Streptomycin 6-phosphate in the cytosol. ATP:streptomycin 6-phosphotransferase, encoded by BCQ_RS00105 or BCQ_RS00100.
- NAD+ + trans-3-Chloro-2-propene-1-ol <-> H+ + NADH + trans-3-Chloroallyl aldehyde in the cytosol. trans-3-Chloro-2-propene-1-ol:NAD+ oxidoreductase, encoded by BCQ_RS12675 or BCQ_RS21035 or BCQ_RS11120 or WP_001158493.1 or WP_000546055.1 or WP_000437339.1 or WP_000644320.1 or WP_000645254.1 or BCQ_RS04395 or BCQ_RS14835.
- 6-Thioinosine 5-monophosphate + H2O + NAD+ <-> 6-Thioxanthine 5-monophosphate + H+ + NADH in the cytosol. 6-thioinosine 5-monophosphate:NAD+ oxidoreductase, encoded by WP_000264077.1.
- ATP + Viomycin <-> ADP + H+ + O-Phosphoviomycin in the cytosol. ATP:viomycin O-phosphotransferase, encoded by WP_000085793.1 or WP_000977677.1 or BCQ_RS20700 or WP_000715482.1.

Genes: WP_000645254.1, BCQ_RS14835, BCQ_RS04395, BCQ_RS11120, WP_000437339.1, WP_000644320.1, WP_001158493.1, WP_000546055.1, BCQ_RS12675, BCQ_RS21035, WP_000947721.1, WP_000414848.1, WP_001290627.1, BCQ_RS11865, BCQ_RS18150, WP_001138549.1, BCQ_RS21340, WP_000674030.1, BCQ_RS01300, BCQ_RS23015, WP_000706678.1, BCQ_RS20825, WP_000758832.1, BCQ_RS16650, BCQ_RS06385, BCQ_RS27370, BCQ_RS10975, BCQ_RS16415, BCQ_RS20105, WP_000428846.1, BCQ_RS06435, WP_000380526.1, WP_000879021.1, BCQ_RS01730, WP_000415194.1, WP_001044743.1, BCQ_RS19250, WP_000053342.1, BCQ_RS27810, WP_000868756.1, WP_001025541.1, WP_001224478.1, WP_001248049.1, WP_000042663.1, WP_000939613.1, WP_000687359.1, BCQ_RS07060, BCQ_RS00105, BCQ_RS00100, WP_000264077.1, WP_000085793.1, WP_000977677.1, BCQ_RS20700, WP_000715482.1